Arginine and proline metabolism in an organism or community that the file does not name
Subsystem of . (ModelSEED/MicrobiomeNotebooks), a genome-scale metabolic model of an organism or community that the file does not name. It holds 15 reactions and 11 genes.
The model file names no subsystems; reactions are grouped by the subsystem or pathway that their identifiers have in BiGG, VMH, KEGG or MetaCyc, so a group may be only a fragment of its pathway.

1. L-Proline:NADP+ 5-oxidoreductase (rxn00931_c0), EC 1.5.1.2
   NADP + L-Proline ⇌ NADPH + 2 H+ + 1-Pyrroline-5-carboxylate  (cytosol)
   Genes: OLPOLE_06190

2. L-Proline:NAD+ 5-oxidoreductase (rxn00929_c0), EC 1.5.1.2
   NAD + L-Proline ⇌ NADH + 2 H+ + 1-Pyrroline-5-carboxylate  (cytosol)
   Genes: OLPOLE_06190

3. N2-Acetyl-L-ornithine amidohydrolase (rxn00469_c0), EC 3.5.1.14, 3.5.1.16
   H2O + N-Acetylornithine ⇌ Acetate + Ornithine  (cytosol)
   Genes: OLPOLE_03900 or OLPOLE_18795

4. N-acetyl-L-citrulline amidohydrolase (rxn15972_c0), EC 3.5.1.16
   H2O + N-Acetyl-L-citrulline ⇌ Acetate + Citrulline  (cytosol)
   Genes: OLPOLE_03900 or OLPOLE_18795

5. L-ornithine carboxy-lyase (putrescine-forming) (rxn00470_c0), EC 4.1.1.17
   Ornithine + H+ → CO2 + Putrescine  (cytosol)

6. putrescine:2-oxoglutarate aminotransferase (rxn00856_c0), EC 2.6.1.29, 2.6.1.82
   2-Oxoglutarate + Putrescine ⇌ L-Glutamate + 4-Aminobutanal  (cytosol)
   Genes: OLPOLE_14760

7. ATP:L-glutamate 5-phosphotransferase (rxn00179_c0), EC 2.7.2.11
   ATP + L-Glutamate → ADP + L-Glutamyl 5-phosphate  (cytosol)
   Genes: OLPOLE_05375

8. L-glutamate-5-semialdehyde:NADP+ 5-oxidoreductase (phosphorylating) (rxn02373_c0), EC 1.2.1.41
   NADPH + H+ + L-Glutamyl 5-phosphate → NADP + Phosphate + L-Glutamate5-semialdehyde  (cytosol)
   Genes: OLPOLE_05370

9. L-glutamate 5-semialdehyde dehydratase (spontaneous) (rxn02374_c0)
   L-Glutamate5-semialdehyde → H2O + H+ + 1-Pyrroline-5-carboxylate  (cytosol)

10. L-Ornithine:2-oxo-acid aminotransferase (rxn00467_c0), EC 2.6.1.13
   L-Glutamate + L-Glutamate5-semialdehyde → 2-Oxoglutarate + Ornithine  (cytosol)

11. Carbamoyl-phosphate:L-ornithine carbamoyltransferase (rxn01019_c0), EC 2.1.3.3
   Ornithine + Carbamoylphosphate → Phosphate + H+ + Citrulline  (cytosol)

12. Acetyl-CoA:L-glutamate N-acetyltransferase (rxn00192_c0), EC 2.3.1.1
   Acetyl-CoA + L-Glutamate → CoA + H+ + N-Acetyl-L-glutamate  (cytosol)
   Genes: OLPOLE_04165 or OLPOLE_05890 or OLPOLE_09145 or OLPOLE_16515

13. 4-Aminobutyraldehyde:NAD+ oxidoreductase (rxn01459_c0), EC 1.2.1.3
   H2O + NADP + 4-Aminobutanal → NADPH + 2 H+ + GABA  (cytosol)
   Genes: OLPOLE_09965

14. 4-aminobutanal:NAD+ 1-oxidoreductase (rxn01851_c0), EC 1.2.1.-, 1.2.1.19, 1.2.1.3
   H2O + NAD + 4-Aminobutanal → NADH + 2 H+ + GABA  (cytosol)
   Genes: OLPOLE_09965

15. rxn05129 (rxn05129_c0)
   Phosphocreatine → Phosphate + Creatinine  (cytosol)

Genes: OLPOLE_05375, OLPOLE_04165, OLPOLE_05890, OLPOLE_09145, OLPOLE_16515, OLPOLE_14760, OLPOLE_06190, OLPOLE_03900, OLPOLE_18795, OLPOLE_09965, OLPOLE_05370